Path2Models BMID000000141844: Galactose metabolism
Organism: Thermovibrio ammonificans (strain DSM 15698 / JCM 12110 / HB-1)
8 reactions and 9 genes.
The model assigns no subsystems; reactions are grouped by the KEGG pathway of their KEGG reaction, so a group may be only a fragment of its pathway. Arrows are two-way because the pipeline did not curate directions.

- H(+) + alpha-D-glucose 6-phosphate(2-) + ADP ⇌ ATP + alpha-D-glucose in the intracellular. ATP:alpha-D-glucose 6-phosphotransferase (EC 2.7.1.1, 2.7.1.2), encoded by Theam_0983.
- H2O + alpha-D-glucose 6-phosphate(2-) ⇌ phosphate + alpha-D-glucose in the intracellular. alpha-D-Glucose 6-phosphate phosphohydrolase (EC 3.1.3.9), encoded by Theam_0983.
- H(+) + diphosphate(3-) + UDP-D-glucose(2-) ⇌ H(+) + UTP (3-) + alpha-D-glucose 1-phosphate(2-) in the intracellular. UTP:alpha-D-glucose-1-phosphate uridylyltransferase (EC 2.7.7.9), encoded by Theam_0234 or MetaCyc_GI3X_240_MONOMER.
- alpha-D-galactose 1-phosphate(2-) + UDP-D-glucose(2-) ⇌ alpha-D-glucose 1-phosphate(2-) + UDP-alpha-D-galactose in the intracellular. UDP-glucose:alpha-D-galactose-1-phosphate uridylyltransferase (EC 2.7.7.12), encoded by Theam_0979 or MetaCyc_GI3X_1002_MONOMER.
- alpha-D-glucose 6-phosphate(2-) ⇌ alpha-D-glucose 1-phosphate(2-) in the intracellular. alpha-D-Glucose 1-phosphate 1,6-phosphomutase (EC 5.4.2.10, 5.4.2.2, 5.4.2.5, 5.4.2.6, 5.4.2.8), encoded by MetaCyc_GI3X_1313_MONOMER.
- UDP-D-glucose(2-) ⇌ UDP-alpha-D-galactose in the intracellular. UDP-glucose 4-epimerase (EC 5.1.3.2), encoded by Theam_0654 or Theam_0802 or MetaCyc_GI3X_673_MONOMER.
- H(+) + diphosphate(3-) + UDP-alpha-D-galactose ⇌ H(+) + UTP (3-) + alpha-D-galactose 1-phosphate(2-) in the intracellular. UTP:alpha-D-galactose-1-phosphate uridylyltransferase (EC 2.7.7.10), encoded by Theam_0979.
- UDP-alpha-D-galactose ⇌ UDP-alpha-D-galactofuranose in the intracellular. UDP-D-galactopyranose furanomutase (EC 5.4.99.9), no gene assigned.